Cardiolipin Biosynthesis CL(i-15:0/i-16:0/i-21:0/i-24:0) (PW604635)

Organism: Bos taurus
Category: Metabolic
Propagated by homology from PW466409

Description:
Cardiolipin (CL) is an important component of the inner mitochondrial membrane where it constitutes about 20% of the total lipid composition. It is essential for the optimal function of numerous enzymes that are involved in mitochondrial energy metabolism (Wikipedia). Cardiolipin biosynthesis occurs mainly in the mitochondria, but there also exists an alternative synthesis route for CDP-diacylglycerol that takes place in the endoplasmic reticulum. This second route may supplement this pathway. All membrane-localized enzymes are coloured dark green in the image. First, dihydroxyacetone phosphate (or glycerone phosphate) from glycolysis is used by the cytosolic enzyme glycerol-3-phosphate dehydrogenase [NAD(+)] to synthesize sn-glycerol 3-phosphate. Second, the mitochondrial outer membrane enzyme glycerol-3-phosphate acyltransferase esterifies an acyl-group to the sn-1 position of sn-glycerol 3-phosphate to form 1-acyl-sn-glycerol 3-phosphate (lysophosphatidic acid or LPA). Third, the enzyme 1-acyl-sn-glycerol-3-phosphate acyltransferase converts LPA into phosphatidic acid (PA or 1,2-diacyl-sn-glycerol 3-phosphate) by esterifying an acyl-group to the sn-2 position of the glycerol backbone. PA is then transferred to the inner mitochondrial membrane to continue cardiolipin synthesis. Fourth, magnesium-dependent phosphatidate cytidylyltransferase catalyzes the conversion of PA into CDP-diacylglycerol. Fifth, CDP-diacylglycerol--glycerol-3-phosphate 3-phosphatidyltransferase synthesizes phosphatidylglycerophosphate (PGP). Sixth, phosphatidylglycerophosphatase and protein-tyrosine phosphatase dephosphorylates PGP to form phosphatidylglycerol (PG). Last, cardiolipin synthase catalyzes the synthesis of cardiolipin by transferring a phosphatidyl group from a second CDP-diacylglycerol to PG. It requires a divalent metal cation cofactor.

Reactions among these elements:
1. Dihydroxyacetone phosphate + NADH => Glycerol 3-phosphate + NAD; enzyme: Glycerol-3-phosphate dehydrogenase [NAD(+)], cytoplasmic (GPD1)
2. Isopentadecanoyl-CoA + Glycerol 3-phosphate => Coenzyme A + LysoPA(i-15:0/0:0); enzyme: Glycerol-3-phosphate acyltransferase

Proteins:
Glycerol-3-phosphate dehydrogenase [NAD(+)], cytoplasmic (GPD1, Q5EA88); Glycerol-3-phosphate dehydrogenase [NAD(+)], cytoplasmic (GPD1, Q2HJE6); Phosphatidate cytidylyltransferase 2 (CDS2, A0JNC1); CDP-diacylglycerol--glycerol-3-phosphate 3-phosphatidyltransferase, mitochondrial (PGS1, Q2KJ28); Glycerol-3-phosphate acyltransferase; 1-Acyl-sn-glycerol-3-phosphate acyltransferase epsilon; Phosphatidylglycerophosphatase and protein-tyrosine phosphatase 1; Cardiolipin synthase

Genes in the diagram:
GPAM, AGPAT4, PTPMT1, CRLS1

Metabolites:
CDP-DG(i-15:0/i-16:0); CDP-DG(i-21:0/i-24:0); Coenzyme A; Cytidine monophosphate; Cytidine triphosphate; Dihydroxyacetone phosphate; Glycerol 3-phosphate; Hydrogen Ion; Isohexadecanoyl-CoA; Isopentadecanoyl-CoA; LysoPA(i-15:0/0:0); NAD; NADH; PG(16:0/16:0); Phosphate; Pyrophosphate; Water